One subsystem of Latilactobacillus_sakei_ELA214064_testmultiplegenomes (TheMEMOLab/SalmonMicrobialGenomeAtlas_SMGA), a genome-scale metabolic model of Latilactobacillus sakei: 9 reactions and 7 genes.
The model file names no subsystems; reactions are grouped by the subsystem or pathway that their identifiers have in BiGG, VMH, KEGG or MetaCyc, so a group may be only a fragment of its pathway.

1. 5 6 7 8 tetrahydrofolate NADP plus oxidoreductase, EC 1.5.1.3
   NADP+ + 5,6,7,8-Tetrahydrofolate <-> H+ + NADPH + 7,8-Dihydrofolate  (cytosol)
   Genes: Latilactobacillus_sakei_ELA214064__testmultiplegenomes.RAST.CDS.1184 or Latilactobacillus_sakei_ELA214064__testmultiplegenomes.RAST.CDS.611

2. dihydrofolate NADP plus oxidoreductase, EC 1.5.1.3
   NADP+ + 7,8-Dihydrofolate <-> H+ + NADPH + Folate  (cytosol)
   Genes: Latilactobacillus_sakei_ELA214064__testmultiplegenomes.RAST.CDS.611 or Latilactobacillus_sakei_ELA214064__testmultiplegenomes.RAST.CDS.1184

3. Formate tetrahydrofolate ligase ADP forming, EC 6.3.4.3
   ATP + Formate + 5,6,7,8-Tetrahydrofolate -> ADP + Phosphate + 10-Formyltetrahydrofolate  (cytosol)
   Genes: Latilactobacillus_sakei_ELA214064__testmultiplegenomes.RAST.CDS.671

4. 5 10 Methenyltetrahydrofolate 5 hydrolase decyclizing, EC 3.5.4.9
   H2O + 5,10-Methenyltetrahydrofolate <-> H+ + 10-Formyltetrahydrofolate  (cytosol)
   Genes: Latilactobacillus_sakei_ELA214064__testmultiplegenomes.RAST.CDS.955

5. 5 10 methylenetetrahydrofolate NADP plus oxidoreductase, EC 1.5.1.5
   NADP+ + 5,10-Methylenetetrahydrofolate <-> NADPH + 5,10-Methenyltetrahydrofolate  (cytosol)
   Genes: Latilactobacillus_sakei_ELA214064__testmultiplegenomes.RAST.CDS.955

6. S Aminomethyldihydrolipoylprotein 6S tetrahydrofolate aminomethyltransferase ammonia forming, EC 2.1.2.10
   H2O + 5,10-Methenyltetrahydrofolate <-> H+ + 5-Formyltetrahydrofolate  (cytosol)
   Genes: Latilactobacillus_sakei_ELA214064__testmultiplegenomes.RAST.CDS.477

7. 5 Formyltetrahydrofolate cyclo ligase ADP forming, EC 6.3.3.2
   ATP + 5-Formyltetrahydrofolate -> ADP + Phosphate + 5,10-Methenyltetrahydrofolate  (cytosol)
   Genes: Latilactobacillus_sakei_ELA214064__testmultiplegenomes.RAST.CDS.287

8. R04326, EC 2.1.2.2
   2 H+ + 5,6,7,8-Tetrahydrofolate + N2-Formyl-N1-(5-phospho-D-ribosyl)glycinamide <-> H2O + 5,10-Methenyltetrahydrofolate + N1-(5-Phospho-D-ribosyl)glycinamide  (cytosol)
   Genes: Latilactobacillus_sakei_ELA214064__testmultiplegenomes.RAST.CDS.968

9. 5 methyltetrahydrofolate NAD plus oxidoreductase, EC 1.5.1.20
   H+ + NADH + 5,10-Methylenetetrahydrofolate -> NAD+ + 5-Methyltetrahydrofolate  (cytosol)
   Genes: unknown gene

Genes: Latilactobacillus_sakei_ELA214064__testmultiplegenomes.RAST.CDS.1184, Latilactobacillus_sakei_ELA214064__testmultiplegenomes.RAST.CDS.611, Latilactobacillus_sakei_ELA214064__testmultiplegenomes.RAST.CDS.671, Latilactobacillus_sakei_ELA214064__testmultiplegenomes.RAST.CDS.955, Latilactobacillus_sakei_ELA214064__testmultiplegenomes.RAST.CDS.477, Latilactobacillus_sakei_ELA214064__testmultiplegenomes.RAST.CDS.287, Latilactobacillus_sakei_ELA214064__testmultiplegenomes.RAST.CDS.968

Subsystem: One carbon pool by folate